Pathway: Sulfur cycle - Amycolatopsis sp. EV170708-02-1
KEGG pathway amye01320
Organism: Amycolatopsis sp. EV170708-02-1 (Prokaryotes > Bacteria > Actinomycetota > Amycolatopsis)
Projected from a reference pathway through KEGG orthologs, so not all of it need apply to this organism.
Class: Pathway map

[Assimilatory sulfate reduction, sulfate => H2S (module M00176, complete in this genome)]
(1) Sulfate => Adenylyl sulfate. ATP + Sulfate <=> Diphosphate + Adenylyl sulfate (R00529, EC 2.7.7.4). Catalysed by bifunctional enzyme CysN/CysC: cysC (MJQ72_02605); sulfate adenylyltransferase subunit 1: MJQ72_30875; sulfate adenylyltransferase subunit 2: cysD (MJQ72_02600), MJQ72_30870.
(2) Adenylyl sulfate => 3'-Phosphoadenylyl sulfate. ATP + Adenylyl sulfate <=> ADP + 3'-Phosphoadenylyl sulfate (R00509, EC 2.7.1.25). Catalysed by bifunctional enzyme CysN/CysC: cysC.
(3) 3'-Phosphoadenylyl sulfate => Sulfite. Thioredoxin + 3'-Phosphoadenylyl sulfate <=> Thioredoxin disulfide + Sulfite + Adenosine 3',5'-bisphosphate (R02021, EC 1.8.4.8). Catalysed by phosphoadenosine phosphosulfate reductase: MJQ72_30865.
(4) Sulfite => Hydrogen sulfide. Hydrogen sulfide + 6 Oxidized ferredoxin + 3 H2O <=> Sulfite + 6 Reduced ferredoxin + 6 H+ (R00859, EC 1.8.7.1). Catalysed by sulfite reductase (ferredoxin): MJQ72_30855.

[Further reactions]
Hydrogen sulfide => L-Cysteine. O-Acetyl-L-serine + Hydrogen sulfide <=> L-Cysteine + Acetate (R00897, EC 2.5.1.47). Catalysed by cysteine synthase: MJQ72_39140.

[Modules complete in this genome]
Assimilatory sulfate reduction, sulfate => H2S (M00176)
